One subsystem of lane122s000538_bin.1.p (franciscozorrilla/soil_auxo), a genome-scale metabolic model of an organism or community that the file does not name: 6 reactions and 7 genes.
The model file names no subsystems; reactions are grouped by the subsystem or pathway that their identifiers have in BiGG, VMH, KEGG or MetaCyc, so a group may be only a fragment of its pathway.

1. 4 amino 5 hydroxymethyl 2 methylpyrimidine synthetase
   5-amino-1-(5-phospho-D-ribosyl)imidazole + H2O -> 4-Amino-5-hydroxymethyl-2-methylpyrimidine + Glycolaldehyde + 0.5 O2 + Phosphate  (cytosol)
   Genes: NODE_1_length_584898_cov_168_037218_286

2. Biotin synthase, EC 2.8.1.6
   Dethiobiotin + 2 Sulfur -> Biotin + Hydrogen sulfide  (cytosol)
   Genes: NODE_3_length_501519_cov_136_749281_54

3. Heme B synthesis reaction, EC 4.99.1.1
   Fe2+ + Protoporphyrin -> 2 H+ + Protoheme  (cytosol)
   Genes: NODE_7_length_321939_cov_138_939334_246

4. Uroporphyrinogen methyltransferase, EC 2.1.1.107
   2 S-Adenosyl-L-methionine + Uroporphyrinogen III -> 2 S-Adenosyl-L-homocysteine + 2 H+ + Dihydrosirohydrochlorin  (cytosol)
   Genes: NODE_15_length_112641_cov_117_613047_97 or NODE_8_length_285182_cov_130_826969_52

5. Sirohydrochlorin dehydrogenase  NAD, EC 1.3.1.76
   NAD+ + Dihydrosirohydrochlorin -> H+ + NADH + Sirohydrochlorin  (cytosol)
   Genes: NODE_8_length_285182_cov_130_826969_54

6. Sirohydrochlorin ferrochetalase, EC 4.99.1.4
   Fe2+ + Sirohydrochlorin -> 2 H+ + Siroheme  (cytosol)
   Genes: NODE_8_length_285182_cov_130_826969_53

Genes: NODE_1_length_584898_cov_168_037218_286, NODE_3_length_501519_cov_136_749281_54, NODE_7_length_321939_cov_138_939334_246, NODE_8_length_285182_cov_130_826969_54, NODE_8_length_285182_cov_130_826969_53, NODE_15_length_112641_cov_117_613047_97, NODE_8_length_285182_cov_130_826969_52

Subsystem: Coenzymes and prosthetic groups